A KEGG organism pathway
Organism: Yersinia pestis Nepal516 (biovar Antiqua) (Prokaryotes > Bacteria > Enterobacteria > Yersinia)
The steps and any description are KEGG's general ones. This genome's genes are matched to them by orthology.

Reaction sequence 1
(1) beta-D-Glucose 6-phosphate => D-Glucono-1,5-lactone 6-phosphate. beta-D-Glucose 6-phosphate + NADP+ <=> D-Glucono-1,5-lactone 6-phosphate + NADPH + H+ (R02736, EC 1.1.1.363, 1.1.1.49). Catalysed by glucose-6-phosphate 1-dehydrogenase: YPN_1543. Alternatively: beta-D-Glucose 6-phosphate + NAD+ <=> D-Glucono-1,5-lactone 6-phosphate + NADH + H+ (R10907, EC 1.1.1.363). Catalysed by glucose-6-phosphate 1-dehydrogenase: YPN_1543.
(2) D-Glucono-1,5-lactone 6-phosphate => 6-Phospho-D-gluconate. D-Glucono-1,5-lactone 6-phosphate + H2O <=> 6-Phospho-D-gluconate (R02035, EC 3.1.1.31). Catalysed by 6-phosphogluconolactonase: YPN_2852.
(3) 6-Phospho-D-gluconate => D-Ribulose 5-phosphate. 6-Phospho-D-gluconate + NADP+ <=> D-Ribulose 5-phosphate + CO2 + NADPH + H+ (R01528, EC 1.1.1.44). Catalysed by 6-phosphogluconate dehydrogenase: YPN_2439. Alternatively: 6-Phospho-D-gluconate + NAD+ <=> D-Ribulose 5-phosphate + CO2 + NADH + H+ (R10221, EC 1.1.1.343). Catalysed by 6-phosphogluconate dehydrogenase: YPN_2439.
(4) D-Ribulose 5-phosphate <=> D-Xylulose 5-phosphate (R01529, EC 5.1.3.1). Catalysed by ribulose-phosphate 3-epimerase: YPN_3910.
(5) From the product of step 3: D-Ribulose 5-phosphate <=> D-Ribose 5-phosphate. D-Ribose 5-phosphate <=> D-Ribulose 5-phosphate (R01056, EC 5.3.1.6). Catalysed by ribose 5-phosphate isomerase A: YPN_2686, YPN_3114; ribose 5-phosphate isomerase B: YPN_0741.
(6) D-Ribose 5-phosphate + D-Xylulose 5-phosphate <=> Sedoheptulose 7-phosphate + D-Glyceraldehyde 3-phosphate. Sedoheptulose 7-phosphate + D-Glyceraldehyde 3-phosphate <=> D-Ribose 5-phosphate + D-Xylulose 5-phosphate (R01641, EC 2.2.1.1). Catalysed by transketolase: YPN_0779, YPN_0780, YPN_3123.
(7) Sedoheptulose 7-phosphate + D-Glyceraldehyde 3-phosphate <=> D-Erythrose 4-phosphate + D-Fructose 6-phosphate (R08575, EC 2.2.1.2). Catalysed by transaldolase: YPN_0335.
(8) D-Erythrose 4-phosphate + D-Xylulose 5-phosphate <=> D-Fructose 6-phosphate + D-Glyceraldehyde 3-phosphate. D-Fructose 6-phosphate + D-Glyceraldehyde 3-phosphate <=> D-Erythrose 4-phosphate + D-Xylulose 5-phosphate (R01067, EC 2.2.1.1). Catalysed by transketolase: YPN_0779, YPN_0780, YPN_3123.
(9) D-Fructose 6-phosphate <=> alpha-D-Glucose 6-phosphate. alpha-D-Glucose 6-phosphate <=> D-Fructose 6-phosphate (R13199, EC 5.3.1.9). Catalysed by glucose-6-phosphate isomerase: YPN_0023.
(10) alpha-D-Glucose 6-phosphate <=> beta-D-Glucose 6-phosphate (R02739, EC 5.3.1.9). Catalysed by glucose-6-phosphate isomerase: YPN_0023.

Reaction sequence 2
(1) alpha-D-Glucose => alpha-D-Glucose 6-phosphate. ATP + alpha-D-Glucose <=> ADP + alpha-D-Glucose 6-phosphate (R01786, EC 2.7.1.2). Catalysed by glucokinase: YPN_1405.
(2) alpha-D-Glucose 6-phosphate <=> D-Fructose 6-phosphate. Reaction R13199 (YPN_0023), as in step 9 of reaction sequence 1.
(3) D-Fructose 6-phosphate => D-Fructose 1,6-bisphosphate. ATP + D-Fructose 6-phosphate <=> ADP + D-Fructose 1,6-bisphosphate (R00756, EC 2.7.1.11). Catalysed by 6-phosphofructokinase 1: YPN_3770.
(4) D-Fructose 1,6-bisphosphate <=> Glycerone phosphate + D-Glyceraldehyde 3-phosphate (R01068, EC 4.1.2.13). Catalysed by fructose-bisphosphate aldolase, class II: YPN_3119, YPN_3609.
(5) Glycerone phosphate <=> D-Glyceraldehyde 3-phosphate. D-Glyceraldehyde 3-phosphate <=> Glycerone phosphate (R01015, EC 5.3.1.1). Catalysed by triosephosphate isomerase (TIM): YPN_3763.
(6) D-Glyceraldehyde 3-phosphate <=> 3-Phospho-D-glyceroyl phosphate. D-Glyceraldehyde 3-phosphate + Orthophosphate + NAD+ <=> 3-Phospho-D-glyceroyl phosphate + NADH + H+ (R01061, EC 1.2.1.12). Catalysed by glyceraldehyde 3-phosphate dehydrogenase (phosphorylating): YPN_1623.
(7) 3-Phospho-D-glyceroyl phosphate <=> 3-Phospho-D-glycerate. ATP + 3-Phospho-D-glycerate <=> ADP + 3-Phospho-D-glyceroyl phosphate (R01512, EC 2.7.2.3). Catalysed by phosphoglycerate kinase: YPN_3120.
(8) 3-Phospho-D-glycerate <=> 2-Phospho-D-glycerate. 2-Phospho-D-glycerate <=> 3-Phospho-D-glycerate (R01518, EC 5.4.2.11, 5.4.2.12). Catalysed by 2,3-bisphosphoglycerate-dependent phosphoglycerate mutase: YPN_2867; 2,3-bisphosphoglycerate-independent phosphoglycerate mutase: YPN_3786; 2,3-bisphosphoglycerate-dependent phosphoglycerate mutase: YPN_0326.
(9) 2-Phospho-D-glycerate <=> Phosphoenolpyruvate. 2-Phospho-D-glycerate <=> Phosphoenolpyruvate + H2O (R00658, EC 4.2.1.11). Catalysed by enolase 1/2/3: YPN_0716.
(10) Phosphoenolpyruvate => Pyruvate. ATP + Pyruvate <=> ADP + Phosphoenolpyruvate (R00200, EC 2.7.1.40). Catalysed by pyruvate kinase: YPN_1541, YPN_1847.

Reaction sequence 3
(1) Acetyl-CoA + Oxaloacetate <=> Citrate. Citrate + CoA <=> Acetyl-CoA + H2O + Oxaloacetate (R00351, EC 2.3.3.1). Catalysed by citrate synthase: YPN_2890.
(2) Citrate => Isocitrate. Citrate <=> cis-Aconitate + H2O (R01325, EC 4.2.1.3). Catalysed by aconitate hydratase: YPN_1689; aconitate hydratase 2 / 2-methylisocitrate dehydratase: YPN_0673. Then: Isocitrate <=> cis-Aconitate + H2O (R01900, EC 4.2.1.3). Catalysed by aconitate hydratase: YPN_1689; aconitate hydratase 2 / 2-methylisocitrate dehydratase: YPN_0673. Alternatively: Citrate <=> Isocitrate (R01324, EC 4.2.1.3). Catalysed by aconitate hydratase: YPN_1689; aconitate hydratase 2 / 2-methylisocitrate dehydratase: YPN_0673.
(3) Isocitrate => 2-Oxoglutarate. Isocitrate + NADP+ <=> Oxalosuccinate + NADPH + H+ (R01899, EC 1.1.1.42). Catalysed by isocitrate dehydrogenase: YPN_1990. Then: Oxalosuccinate <=> 2-Oxoglutarate + CO2 (R00268, EC 1.1.1.42). Catalysed by isocitrate dehydrogenase: YPN_1990. Alternatively: Isocitrate + NADP+ <=> 2-Oxoglutarate + CO2 + NADPH + H+ (R00267, EC 1.1.1.42). Catalysed by isocitrate dehydrogenase: YPN_1990.
(4) 2-Oxoglutarate + Enzyme N6-(lipoyl)lysine => [Dihydrolipoyllysine-residue succinyltransferase] S-succinyldihydrolipoyllysine. 2-Oxoglutarate + Thiamin diphosphate <=> 3-Carboxy-1-hydroxypropyl-ThPP + CO2 (R00621, EC 1.2.4.2). Catalysed by 2-oxoglutarate dehydrogenase E1 component: YPN_2885. Then: 3-Carboxy-1-hydroxypropyl-ThPP + Enzyme N6-(lipoyl)lysine <=> [Dihydrolipoyllysine-residue succinyltransferase] S-succinyldihydrolipoyllysine + Thiamin diphosphate (R03316, EC 1.2.4.2). Catalysed by 2-oxoglutarate dehydrogenase E1 component: YPN_2885. Alternatively: 2-Oxoglutarate + Enzyme N6-(lipoyl)lysine <=> [Dihydrolipoyllysine-residue succinyltransferase] S-succinyldihydrolipoyllysine + CO2 (R01700, EC 1.2.4.2). Catalysed by 2-oxoglutarate dehydrogenase E1 component: YPN_2885.
(5) [Dihydrolipoyllysine-residue succinyltransferase] S-succinyldihydrolipoyllysine => Succinyl-CoA + Enzyme N6-(dihydrolipoyl)lysine. Succinyl-CoA + Enzyme N6-(dihydrolipoyl)lysine <=> CoA + [Dihydrolipoyllysine-residue succinyltransferase] S-succinyldihydrolipoyllysine (R02570, EC 2.3.1.61). Catalysed by 2-oxoglutarate dehydrogenase E2 component (dihydrolipoamide succinyltransferase): YPN_2884.
(6) Enzyme N6-(dihydrolipoyl)lysine => Enzyme N6-(lipoyl)lysine. Enzyme N6-(dihydrolipoyl)lysine + NAD+ <=> Enzyme N6-(lipoyl)lysine + NADH + H+ (R07618, EC 1.8.1.4). Catalysed by dihydrolipoyl dehydrogenase: YPN_0050, YPN_0671.
(7) Succinyl-CoA <=> Succinate. ATP + Succinate + CoA <=> ADP + Orthophosphate + Succinyl-CoA (R00405, EC 6.2.1.5). Catalysed by succinyl-CoA synthetase alpha subunit: YPN_2882; succinyl-CoA synthetase beta subunit: YPN_2883.
(8) Succinate <=> Fumarate. Quinone + Succinate <=> Hydroquinone + Fumarate (R02164, EC 1.3.5.1). Catalysed by succinate dehydrogenase flavoprotein subunit: YPN_2887; succinate dehydrogenase iron-sulfur subunit: YPN_2886; succinate dehydrogenase cytochrome b subunit: YPN_2889; succinate dehydrogenase membrane anchor subunit: YPN_2888; succinate dehydrogenase flavoprotein subunit: YPN_3311; succinate dehydrogenase iron-sulfur subunit: YPN_3312; succinate dehydrogenase subunit C: YPN_3313; succinate dehydrogenase subunit D: YPN_3314.
(9) Fumarate <=> (S)-Malate. (S)-Malate <=> Fumarate + H2O (R01082, EC 4.2.1.2). Catalysed by fumarate hydratase, class I: YPN_0758; fumarate hydratase, class II: YPN_1736.
(10) (S)-Malate <=> Oxaloacetate. (S)-Malate + NAD+ <=> Oxaloacetate + NADH + H+ (R00342, EC 1.1.1.37). Catalysed by malate dehydrogenase: YPN_3260.

Reaction sequence 4
(1) Acetyl-CoA + Oxaloacetate <=> Citrate. Reaction R00351 (YPN_2890), as in step 1 of reaction sequence 3.
(2) Citrate => cis-Aconitate. Reaction R01325 (YPN_1689, YPN_0673), as in step 2 of reaction sequence 3.
(3) cis-Aconitate => Isocitrate. Reaction R01900 (YPN_1689, YPN_0673), as in step 2 of reaction sequence 3.
(4) Isocitrate => Glyoxylate. Isocitrate <=> Succinate + Glyoxylate (R00479, EC 4.1.3.1). Catalysed by isocitrate/methylisocitrate lyase: YPN_0015.
(5) Acetyl-CoA + Glyoxylate <=> (S)-Malate. (S)-Malate + CoA <=> Acetyl-CoA + H2O + Glyoxylate (R00472, EC 2.3.3.9). Catalysed by malate synthase: YPN_0014.
(6) (S)-Malate <=> Oxaloacetate. Reaction R00342 (YPN_3260), as in step 10 of reaction sequence 3.

Reaction sequence 5
(1) beta-D-Glucose 6-phosphate => D-Glucono-1,5-lactone 6-phosphate. Reaction R02736 (YPN_1543), as in step 1 of reaction sequence 1.
(2) D-Glucono-1,5-lactone 6-phosphate => 6-Phospho-D-gluconate. Reaction R02035 (YPN_2852), as in step 2 of reaction sequence 1.
(3) 6-Phospho-D-gluconate => 2-Dehydro-3-deoxy-6-phospho-D-gluconate. 6-Phospho-D-gluconate <=> 2-Dehydro-3-deoxy-6-phospho-D-gluconate + H2O (R02036, EC 4.2.1.12). Catalysed by phosphogluconate dehydratase: YPN_2128.
(4) 2-Dehydro-3-deoxy-6-phospho-D-gluconate <=> D-Glyceraldehyde 3-phosphate + Pyruvate (R05605, EC 4.1.2.14). Catalysed by 2-dehydro-3-deoxyphosphogluconate aldolase / (4S)-4-hydroxy-2-oxoglutarate aldolase: YPN_1544.

Reaction sequence 6
(1) Glycine + Lipoylprotein <=> [Protein]-S8-aminomethyldihydrolipoyllysine + CO2 (R03425, EC 1.4.4.2). Catalysed by glycine cleavage system P protein (glycine dehydrogenase): YPN_3104.
(2) [Protein]-S8-aminomethyldihydrolipoyllysine + Tetrahydrofolate <=> Dihydrolipoylprotein + 5,10-Methylenetetrahydrofolate + Ammonia (R04125, EC 2.1.2.10). Catalysed by glycine cleavage system T protein (aminomethyltransferase): YPN_3106.
(3) Dihydrolipoylprotein => Lipoylprotein. Dihydrolipoylprotein + NAD+ <=> Lipoylprotein + NADH + H+ (R03815, EC 1.8.1.4). Catalysed by dihydrolipoyl dehydrogenase: YPN_0050, YPN_0671.
(4) From the substrate of step 2: Glycine + Tetrahydrofolate => Ammonia + 5,10-Methylenetetrahydrofolate. Glycine + Tetrahydrofolate + NAD+ <=> 5,10-Methylenetetrahydrofolate + Ammonia + CO2 + NADH + H+ (R01221, EC 1.4.1.27). Catalysed by glycine cleavage system P protein (glycine dehydrogenase): YPN_3104; dihydrolipoyl dehydrogenase: YPN_0050, YPN_0671; glycine cleavage system T protein (aminomethyltransferase): YPN_3106; glycine cleavage system H protein: YPN_3105.

Reaction sequence 7
(1) 3-Phospho-D-glycerate => 3-Phosphonooxypyruvate. 3-Phospho-D-glycerate + NAD+ <=> 3-Phosphonooxypyruvate + NADH + H+ (R01513, EC 1.1.1.95). Catalysed by D-3-phosphoglycerate dehydrogenase / 2-oxoglutarate reductase: YPN_2690, YPN_3113.
(2) 3-Phosphonooxypyruvate => O-Phospho-L-serine. O-Phospho-L-serine + 2-Oxoglutarate <=> 3-Phosphonooxypyruvate + L-Glutamate (R04173, EC 2.6.1.52). Catalysed by phosphoserine aminotransferase: YPN_2588.
(3) O-Phospho-L-serine => L-Serine. O-Phospho-L-serine + H2O <=> L-Serine + Orthophosphate (R00582, EC 3.1.3.3). Catalysed by phosphoserine phosphatase: YPN_0313.

Reaction sequence 8
(1) Pyruvate + Thiamin diphosphate => 2-(alpha-Hydroxyethyl)thiamine diphosphate. Pyruvate + Thiamin diphosphate <=> 2-(alpha-Hydroxyethyl)thiamine diphosphate + CO2 (R00014, EC 1.2.4.1). Catalysed by pyruvate dehydrogenase E1 component: YPN_0669.
(2) 2-(alpha-Hydroxyethyl)thiamine diphosphate + Enzyme N6-(lipoyl)lysine <=> [Dihydrolipoyllysine-residue acetyltransferase] S-acetyldihydrolipoyllysine + Thiamin diphosphate (R03270, EC 1.2.4.1). Catalysed by pyruvate dehydrogenase E1 component: YPN_0669.
(3) [Dihydrolipoyllysine-residue acetyltransferase] S-acetyldihydrolipoyllysine => Acetyl-CoA + Enzyme N6-(dihydrolipoyl)lysine. Acetyl-CoA + Enzyme N6-(dihydrolipoyl)lysine <=> CoA + [Dihydrolipoyllysine-residue acetyltransferase] S-acetyldihydrolipoyllysine (R02569, EC 2.3.1.12). Catalysed by pyruvate dehydrogenase E2 component (dihydrolipoyllysine-residue acetyltransferase): YPN_0670.
* Alternative to steps 1-3: Pyruvate => Acetyl-CoA. Pyruvate + CoA + NAD+ <=> Acetyl-CoA + CO2 + NADH + H+ (R00209, EC 1.2.1.104). Catalysed by pyruvate dehydrogenase E1 component: YPN_0669; dihydrolipoyl dehydrogenase: YPN_0050, YPN_0671; pyruvate dehydrogenase E2 component (dihydrolipoyllysine-residue acetyltransferase): YPN_0670. Alternatively: 2 Reduced ferredoxin + Acetyl-CoA + CO2 + 2 H+ <=> 2 Oxidized ferredoxin + Pyruvate + CoA (R01196, EC 1.2.7.1). Catalysed by pyruvate-ferredoxin/flavodoxin oxidoreductase: YPN_1793. Alternatively: Pyruvate + CoA + Oxidized flavodoxin <=> Acetyl-CoA + CO2 + Reduced flavodoxin (R10866, EC 1.2.8.1). Catalysed by pyruvate-ferredoxin/flavodoxin oxidoreductase: YPN_1793.
(4) Enzyme N6-(dihydrolipoyl)lysine => Enzyme N6-(lipoyl)lysine. Reaction R07618 (YPN_0050, YPN_0671), as in step 6 of reaction sequence 3.

Reaction sequence 9
(1) L-Serine => O-Acetyl-L-serine. L-Serine + Acetyl-CoA <=> O-Acetyl-L-serine + CoA (R00586, EC 2.3.1.30). Catalysed by serine O-acetyltransferase: YPN_3781.
(2) O-Acetyl-L-serine + Hydrogen sulfide => L-Cysteine. O-Acetyl-L-serine + Hydrogen sulfide <=> L-Cysteine + Acetate (R00897, EC 2.5.1.47). Catalysed by cysteine synthase: YPN_1390, YPN_3666.

Reaction sequence 10
(1) Acetyl-CoA <=> Acetyl phosphate. Acetyl-CoA + Orthophosphate <=> CoA + Acetyl phosphate (R00230, EC 2.3.1.8). Catalysed by phosphate acetyltransferase: YPN_2159.
(2) Acetyl phosphate <=> Acetate. ATP + Acetate <=> ADP + Acetyl phosphate (R00315, EC 2.7.2.1). Catalysed by acetate kinase: YPN_2158.

Reaction sequence 11 (genes listed for only part of it)
(1) CO2 + D-Ribulose 1,5-bisphosphate => 3-Phospho-D-glycerate. Reaction R00024. No gene is listed for this step.
(2) 3-Phospho-D-glycerate <=> 3-Phospho-D-glyceroyl phosphate. Reaction R01512 (YPN_3120), as in step 7 of reaction sequence 2.
(3) 3-Phospho-D-glyceroyl phosphate <=> D-Glyceraldehyde 3-phosphate. Reaction R01061 (YPN_1623), as in step 6 of reaction sequence 2.
(4) D-Glyceraldehyde 3-phosphate <=> Glycerone phosphate. Reaction R01015 (YPN_3763), as in step 5 of reaction sequence 2.
(5) D-Glyceraldehyde 3-phosphate + Glycerone phosphate <=> D-Fructose 1,6-bisphosphate. Reaction R01068 (YPN_3119, YPN_3609), as in step 4 of reaction sequence 2.
(6) D-Fructose 1,6-bisphosphate => D-Fructose 6-phosphate. D-Fructose 1,6-bisphosphate + H2O <=> D-Fructose 6-phosphate + Orthophosphate (R00762, EC 3.1.3.11). Catalysed by fructose-1,6-bisphosphatase II: YPN_3759; fructose-1,6-bisphosphatase I: YPN_3264.
(7) D-Fructose 6-phosphate + D-Glyceraldehyde 3-phosphate <=> D-Erythrose 4-phosphate + D-Xylulose 5-phosphate. Reaction R01067 (YPN_0779, YPN_0780, YPN_3123), as in step 8 of reaction sequence 1.
(8) D-Erythrose 4-phosphate + Glycerone phosphate => Sedoheptulose 1,7-bisphosphate. Sedoheptulose 1,7-bisphosphate <=> Glycerone phosphate + D-Erythrose 4-phosphate (R01829, EC 4.1.2.13). Catalysed by fructose-bisphosphate aldolase, class II: YPN_3119, YPN_3609.
(9) From the product of step 7: D-Erythrose 4-phosphate + D-Fructose 6-phosphate <=> Sedoheptulose 7-phosphate + D-Glyceraldehyde 3-phosphate. Reaction R08575 (YPN_0335), as in step 7 of reaction sequence 1.
(10) From the product of step 8: Sedoheptulose 1,7-bisphosphate => Sedoheptulose 7-phosphate. Reaction R01845. No gene is listed for this step.
(11) Sedoheptulose 7-phosphate + D-Glyceraldehyde 3-phosphate <=> D-Ribose 5-phosphate + D-Xylulose 5-phosphate. Reaction R01641 (YPN_0779, YPN_0780, YPN_3123), as in step 6 of reaction sequence 1.
(12) D-Ribose 5-phosphate <=> D-Ribulose 5-phosphate. Reaction R01056 (YPN_2686, YPN_3114, YPN_0741), as in step 5 of reaction sequence 1.
(13) From the product of step 11: D-Xylulose 5-phosphate <=> D-Ribulose 5-phosphate. Reaction R01529 (YPN_3910), as in step 4 of reaction sequence 1.
(14) D-Ribulose 5-phosphate => D-Ribulose 1,5-bisphosphate. ATP + D-Ribulose 5-phosphate <=> ADP + D-Ribulose 1,5-bisphosphate (R01523, EC 2.7.1.19). Catalysed by phosphoribulokinase: YPN_3889.

Reaction sequence 12 (genes listed for only part of it)
(1) Acetyl-CoA <=> Pyruvate. Reaction R01196 (YPN_1793), as in the alternative to steps 1-3 of reaction sequence 8. Alternatively: Reaction R10866 (YPN_1793), as in the alternative to steps 1-3 of reaction sequence 8.
(2) Pyruvate => Phosphoenolpyruvate. ATP + Pyruvate + H2O <=> AMP + Phosphoenolpyruvate + Orthophosphate (R00199, EC 2.7.9.2). Catalysed by pyruvate, water dikinase: YPN_1863.
(3) Phosphoenolpyruvate => Oxaloacetate. Orthophosphate + Oxaloacetate <=> H2O + Phosphoenolpyruvate + CO2 (R00345, EC 4.1.1.31). Catalysed by phosphoenolpyruvate carboxylase: YPN_0040.
(4) Oxaloacetate <=> (S)-Malate. Reaction R00342 (YPN_3260), as in step 10 of reaction sequence 3.
(5) (S)-Malate <=> Fumarate. Reaction R01082 (YPN_0758, YPN_1736), as in step 9 of reaction sequence 3.
(6) Fumarate <=> Succinate. Reaction R02164 (YPN_2887, YPN_2886, YPN_2889, YPN_2888, YPN_3311, YPN_3312, YPN_3313, YPN_3314), as in step 8 of reaction sequence 3.
(7) Succinate <=> Succinyl-CoA. Reaction R00405 (YPN_2882, YPN_2883), as in step 7 of reaction sequence 3.
(8) Succinyl-CoA <=> 2-Oxoglutarate. Reaction R01197. No gene is listed for this step.
(9) 2-Oxoglutarate <=> Isocitrate. Reaction R00267 (YPN_1990), as in step 3 of reaction sequence 3.
(10) Isocitrate => cis-Aconitate. Reaction R01900 (YPN_1689, YPN_0673), as in step 2 of reaction sequence 3.
(11) cis-Aconitate => Citrate. Reaction R01325 (YPN_1689, YPN_0673), as in step 2 of reaction sequence 3.
(12) Citrate => (3S)-Citryl-CoA. Reaction R01322. No gene is listed for this step.
(13) (3S)-Citryl-CoA => Oxaloacetate + Acetyl-CoA. Reaction R00354. No gene is listed for this step.

Further reactions
* Acetyl-CoA => Malonyl-CoA. ATP + Acetyl-CoA + HCO3- <=> ADP + Orthophosphate + Malonyl-CoA (R00742, EC 6.4.1.2). Catalysed by acetyl-CoA carboxylase, biotin carboxylase subunit: YPN_3513; acetyl-CoA carboxylase carboxyl transferase subunit alpha: YPN_2940; acetyl-CoA carboxylase carboxyl transferase subunit beta: YPN_2179; acetyl-CoA carboxylase biotin carboxyl carrier protein: YPN_3512.
* 3-Hydroxypropionyl-CoA => Propenoyl-CoA. 3-Hydroxypropionyl-CoA <=> Propenoyl-CoA + H2O (R03045, EC 4.2.1.17). Catalysed by 3-hydroxyacyl-CoA dehydrogenase / enoyl-CoA hydratase / 3-hydroxybutyryl-CoA epimerase: YPN_2200; 3-hydroxyacyl-CoA dehydrogenase / enoyl-CoA hydratase / 3-hydroxybutyryl-CoA epimerase / enoyl-CoA isomerase: YPN_0198.
* Crotonoyl-CoA <=> (S)-3-Hydroxybutanoyl-CoA. (S)-3-Hydroxybutanoyl-CoA <=> Crotonoyl-CoA + H2O (R03026, EC 4.2.1.17). Catalysed by 3-hydroxyacyl-CoA dehydrogenase / enoyl-CoA hydratase / 3-hydroxybutyryl-CoA epimerase: YPN_2200; 3-hydroxyacyl-CoA dehydrogenase / enoyl-CoA hydratase / 3-hydroxybutyryl-CoA epimerase / enoyl-CoA isomerase: YPN_0198.
* (S)-3-Hydroxybutanoyl-CoA <=> Acetoacetyl-CoA. (S)-3-Hydroxybutanoyl-CoA + NAD+ <=> Acetoacetyl-CoA + NADH + H+ (R01975, EC 1.1.1.35). Catalysed by 3-hydroxyacyl-CoA dehydrogenase / enoyl-CoA hydratase / 3-hydroxybutyryl-CoA epimerase: YPN_2200; 3-hydroxyacyl-CoA dehydrogenase / enoyl-CoA hydratase / 3-hydroxybutyryl-CoA epimerase / enoyl-CoA isomerase: YPN_0198.
* Hydrogen peroxide => Oxygen. 2 Hydrogen peroxide <=> Oxygen + 2 H2O (R00009, EC 1.11.1.6). Catalysed by catalase: YPN_2770.
* Glycine => L-Serine. 5,10-Methylenetetrahydrofolate + Glycine + H2O <=> Tetrahydrofolate + L-Serine (R00945, EC 2.1.2.1). Catalysed by glycine hydroxymethyltransferase: YPN_1232.
* (S)-Malate <=> Pyruvate. (S)-Malate + NAD+ <=> Pyruvate + CO2 + NADH + H+ (R00214, EC 1.1.1.38). Catalysed by malate dehydrogenase (oxaloacetate-decarboxylating): YPN_2468.
* Acetate => Acetyl-CoA. ATP + Acetate + CoA <=> AMP + Diphosphate + Acetyl-CoA (R00235, EC 6.2.1.1). Catalysed by acetyl-CoA synthetase: YPN_3416.
* CO2 => Formate. CO2 + Hydrogen <=> Formate (R12754, EC 1.17.98.5). Catalysed by formate dehydrogenase (hydrogenase) / hydrogen-dependent carbon dioxide reductase: YPN_3326.
* 10-Formyltetrahydrofolate => 5,10-Methenyltetrahydrofolate. 5,10-Methenyltetrahydrofolate + H2O <=> 10-Formyltetrahydrofolate + H+ (R01655, EC 3.5.4.9). Catalysed by methylenetetrahydrofolate dehydrogenase (NADP+) / methenyltetrahydrofolate cyclohydrolase: YPN_1020.
* 5,10-Methenyltetrahydrofolate => 5,10-Methylenetetrahydrofolate. 5,10-Methylenetetrahydrofolate + NADP+ <=> 5,10-Methenyltetrahydrofolate + NADPH (R01220, EC 1.5.1.5). Catalysed by methylenetetrahydrofolate dehydrogenase (NADP+) / methenyltetrahydrofolate cyclohydrolase: YPN_1020.
* 5,10-Methylenetetrahydrofolate => 5-Methyltetrahydrofolate. 5-Methyltetrahydrofolate + NAD+ <=> 5,10-Methylenetetrahydrofolate + NADH + H+ (R07168, EC 1.5.1.54). Catalysed by methylenetetrahydrofolate reductase (NADH): YPN_3379, YPN_3737.
* 3-Oxopropanoate => Acetyl-CoA. 3-Oxopropanoate + CoA + NAD+ <=> Acetyl-CoA + CO2 + NADH + H+ (R00705, EC 1.2.1.18, 1.2.1.27). Catalysed by malonate-semialdehyde dehydrogenase (acetylating) / methylmalonate-semialdehyde dehydrogenase: YPN_1061.
* 3-Oxopropanoate => Acetyl-CoA. 3-Oxopropanoate + CoA + NADP+ <=> Acetyl-CoA + CO2 + NADPH + H+ (R00706, EC 1.2.1.18). Catalysed by malonate-semialdehyde dehydrogenase (acetylating) / methylmalonate-semialdehyde dehydrogenase: YPN_1061.
* 2-Dehydro-3-deoxy-D-gluconate => 2-Dehydro-3-deoxy-6-phospho-D-gluconate. ATP + 2-Dehydro-3-deoxy-D-gluconate <=> ADP + 2-Dehydro-3-deoxy-6-phospho-D-gluconate (R01541, EC 2.7.1.45). Catalysed by 2-dehydro-3-deoxygluconokinase: YPN_3640.
* Oxaloacetate => Phosphoenolpyruvate. ATP + Oxaloacetate <=> ADP + Phosphoenolpyruvate + CO2 (R00341, EC 4.1.1.49). Catalysed by phosphoenolpyruvate carboxykinase (ATP): YPN_3927.
* (S)-Malate <=> Pyruvate + CO2. (S)-Malate + NADP+ <=> Pyruvate + CO2 + NADPH + H+ (R00216, EC 1.1.1.40). Catalysed by malate dehydrogenase (oxaloacetate-decarboxylating)(NADP+): YPN_1351.
* D-Ribose 5-phosphate <=> 5-Phospho-alpha-D-ribose 1-diphosphate. ATP + D-Ribose 5-phosphate <=> AMP + 5-Phospho-alpha-D-ribose 1-diphosphate (R01049, EC 2.7.6.1). Catalysed by ribose-phosphate pyrophosphokinase: YPN_1494.
* (Z)-But-2-ene-1,2,3-tricarboxylate <=> (2S,3R)-3-Hydroxybutane-1,2,3-tricarboxylate. (2S,3R)-3-Hydroxybutane-1,2,3-tricarboxylate <=> (Z)-But-2-ene-1,2,3-tricarboxylate + H2O (R04425, EC 4.2.1.99). Catalysed by aconitate hydratase 2 / 2-methylisocitrate dehydratase: YPN_0673; aconitate hydratase A / 2-methylisocitrate dehydratase: YPN_1689.
* Crotonoyl-CoA => Butanoyl-CoA. Butanoyl-CoA + NAD+ <=> Crotonoyl-CoA + NADH + H+ (R01171, EC 1.3.1.44). Catalysed by enoyl-[acyl-carrier protein] reductase / trans-2-enoyl-CoA reductase (NAD+): YPN_3961.
* 2-Oxoglutarate => Succinyl-CoA. 2-Oxoglutarate + CoA + NAD+ <=> Succinyl-CoA + CO2 + NADH + H+ (R08549, EC 1.2.1.105). Catalysed by 2-oxoglutarate dehydrogenase E1 component: YPN_2885; dihydrolipoyl dehydrogenase: YPN_0050, YPN_0671; 2-oxoglutarate dehydrogenase E2 component (dihydrolipoamide succinyltransferase): YPN_2884.
* alpha-D-Glucose 6-phosphate <=> beta-D-Fructose 6-phosphate (R02740, EC 5.3.1.9). Catalysed by glucose-6-phosphate isomerase: YPN_0023.
* L-Serine => Ammonia + Pyruvate. L-Serine <=> Pyruvate + Ammonia (R00220, EC 4.3.1.17, 4.3.1.19). Catalysed by L-serine dehydratase: YPN_2352; threonine dehydratase: YPN_0070, YPN_3733.
* Formate => CO2. Formate + NAD+ <=> H+ + CO2 + NADH (R00519, EC 1.17.1.9). Catalysed by formate dehydrogenase major subunit: YPN_3705, YPN_3706; formate dehydrogenase iron-sulfur subunit: YPN_3704; formate dehydrogenase subunit gamma: YPN_3703.
* D-Gluconic acid => 6-Phospho-D-gluconate. ATP + D-Gluconic acid <=> ADP + 6-Phospho-D-gluconate (R01737, EC 2.7.1.12). Catalysed by gluconokinase: YPN_2135, YPN_3602.
* Formaldehyde => Formate. S-Formylglutathione + H2O <=> Formate + Glutathione (R00527, EC 3.1.2.12). Catalysed by S-formylglutathione hydrolase: YPN_2478.
* Formaldehyde => Formate. S-(Hydroxymethyl)glutathione + NAD+ <=> S-Formylglutathione + NADH + H+ (R06983, EC 1.1.1.284). Catalysed by S-(hydroxymethyl)glutathione dehydrogenase / alcohol dehydrogenase: YPN_2477.
* Formaldehyde => 5,10-Methylenetetrahydromethanopterin. 5,6,7,8-Tetrahydromethanopterin + Formaldehyde <=> 5,10-Methylenetetrahydromethanopterin + H2O (R08058, EC 4.2.1.147). Catalysed by 5,6,7,8-tetrahydromethanopterin hydro-lyase: YPN_2056.

This pathway is Carbon metabolism - Yersinia pestis Nepal516 (biovar Antiqua).
KEGG pathway ypn01200
Class: Pathway map

Carbon metabolism is the most basic aspect of life. This map presents an overall view of central carbon metabolism, where the number of carbons is shown for each compound denoted by a circle, excluding a cofactor (CoA, CoM, THF, or THMPT) that is replaced by an asterisk. The map contains carbon utilization pathways of glycolysis (map00010), pentose phosphate pathway (map00030), and citrate cycle (map00020), and six known carbon fixation pathways (map00710 and map00720) as well as some pathways of methane metabolism (map00680). The six carbon fixation pathways are: (1) reductive pentose phosphate cycle (Calvin cycle) in plants and cyanobacteria that perform oxygenic photosynthesis, (2) reductive citrate cycle in photosynthetic green sulfur bacteria and some chemolithoautotrophs, (3) 3-hydroxypropionate bi-cycle in photosynthetic green nonsulfur bacteria, two variants of 4-hydroxybutyrate pathways in Crenarchaeota called (4) hydroxypropionate-hydroxybutyrate cycle and (5) dicarboxylate-hydroxybutyrate cycle, and (6) reductive acetyl-CoA pathway in methanogenic bacteria.

Modules complete in this genome
* Serine biosynthesis, glycerate-3P => serine (M00020)
* Cysteine biosynthesis, serine => cysteine (M00021)
* Citrate cycle, first carbon oxidation, oxaloacetate => 2-oxoglutarate (M00010)
* Citrate cycle, second carbon oxidation, 2-oxoglutarate => oxaloacetate (M00011)
* Glyoxylate cycle (M00012)
* Glycolysis, core module involving three-carbon compounds (M00002)
* Pentose phosphate pathway (Pentose phosphate cycle) (M00004)
* PRPP biosynthesis, ribose-5P => PRPP (M00005)
* Pentose phosphate pathway, oxidative phase, glucose-6P => ribulose-5P (M00006)
* Glycolysis (Embden-Meyerhof pathway), glucose => pyruvate (M00001)
* Pentose phosphate pathway, non-oxidative phase, fructose-6P => ribose-5P (M00007)
* Entner-Doudoroff pathway, glucose-6P => glyceraldehyde-3P + pyruvate (M00008)
* Citrate cycle (TCA cycle, Krebs cycle) (M00009)
* Glycine cleavage system (M00621)
* Phosphate acetyltransferase-acetate kinase pathway, acetyl-CoA => acetate (M00579)
* CAM (Crassulacean acid metabolism), dark (M00168)
* Pyruvate oxidation, pyruvate => acetyl-CoA (M00307)
